# Pantothenate and CoA biosynthesis - Xanthomonas oryzae pv. oryzae KACC 10331
KEGG pathway xoo00770
Organism: Xanthomonas oryzae pv. oryzae KACC 10331 (Prokaryotes > Bacteria > other Gammaproteobacteria > Xanthomonas)
Derived from the reference map by orthology, which does not show that the pathway is active here.
Class: Metabolism > Metabolism of cofactors and vitamins

## Pantothenate biosynthesis, valine/L-aspartate => pantothenate (module M00119, complete in this genome)
1) L-Valine <=> 3-Methyl-2-oxobutanoic acid. L-Valine + 2-Oxoglutarate <=> 3-Methyl-2-oxobutanoic acid + L-Glutamate (R01214, EC 2.6.1.42). Catalysed by branched-chain amino acid aminotransferase: ilvE (XOO3624).
2) 3-Methyl-2-oxobutanoic acid => 2-Dehydropantoate. 5,10-Methylenetetrahydrofolate + 3-Methyl-2-oxobutanoic acid + H2O <=> Tetrahydrofolate + 2-Dehydropantoate (R01226, EC 2.1.2.11). Catalysed by 3-methyl-2-oxobutanoate hydroxymethyltransferase: panB (XOO2364).
3) 2-Dehydropantoate <=> (R)-Pantoate. (R)-Pantoate + NADP+ <=> 2-Dehydropantoate + NADPH + H+ (R02472, EC 1.1.1.169). Catalysed by 2-dehydropantoate 2-reductase: apbA (XOO0377).
4) New starting compound: L-Aspartate => beta-Alanine. L-Aspartate <=> beta-Alanine + CO2 (R00489, EC 4.1.1.11). Catalysed by aspartate 1-decarboxylase: panD (XOO2361).
5) (R)-Pantoate + beta-Alanine => Pantothenate. ATP + (R)-Pantoate + beta-Alanine <=> AMP + Diphosphate + Pantothenate (R02473, EC 6.3.2.1). Catalysed by pantoate--beta-alanine ligase: panC (XOO2363).

## Coenzyme A biosynthesis, pantothenate => CoA (module M00120, complete in this genome)
1) Pantothenate => D-4'-Phosphopantothenate. ATP + Pantothenate <=> ADP + D-4'-Phosphopantothenate (R03018, EC 2.7.1.33). Catalysed by type III pantothenate kinase: baf (XOO0429).
2) D-4'-Phosphopantothenate => (R)-4'-Phosphopantothenoyl-L-cysteine. CTP + D-4'-Phosphopantothenate + L-Cysteine <=> CMP + Diphosphate + (R)-4'-Phosphopantothenoyl-L-cysteine (R04231, EC 6.3.2.5). Catalysed by phosphopantothenoylcysteine decarboxylase / phosphopantothenate---cysteine ligase: dfp (XOO0496).
3) (R)-4'-Phosphopantothenoyl-L-cysteine => Pantetheine 4'-phosphate. (R)-4'-Phosphopantothenoyl-L-cysteine <=> Pantetheine 4'-phosphate + CO2 (R03269, EC 4.1.1.36). Catalysed by phosphopantothenoylcysteine decarboxylase / phosphopantothenate---cysteine ligase: dfp.
4) Pantetheine 4'-phosphate <=> Dephospho-CoA. ATP + Pantetheine 4'-phosphate <=> Diphosphate + Dephospho-CoA (R03035, EC 2.7.7.3). Catalysed by pantetheine-phosphate adenylyltransferase: kdtB (XOO2508).
5) Dephospho-CoA => CoA. ATP + Dephospho-CoA <=> ADP + CoA (R00130, EC 2.7.1.24). Catalysed by dephospho-CoA kinase: XOO1583.

## Further reactions
- 3-Aminopropanal => beta-Alanine. 3-Aminopropanal + NAD+ + H2O <=> beta-Alanine + NADH + H+ (R00904, EC 1.2.1.3). Catalysed by aldehyde dehydrogenase (NAD+): badH (XOO3729).
- Pantetheine 4'-phosphate <=> Dephospho-CoA. Dephospho-CoA + H2O <=> Pantetheine 4'-phosphate + AMP (R03036, EC 3.6.1.9). Catalysed by nucleoside triphosphate diphosphatase: XOO1790.
- CoA + Apo-[acyl-carrier protein] => Acyl-carrier protein + Adenosine 3',5'-bisphosphate. CoA + Apo-[acyl-carrier protein] <=> Adenosine 3',5'-bisphosphate + Acyl-carrier protein (R01625, EC 2.7.8.-). Catalysed by 4'-phosphopantetheinyl transferase: hetI (XOO4553).
- Pyruvate => (S)-2-Acetolactate. (S)-2-Acetolactate + CO2 <=> 2 Pyruvate (R00226, EC 2.2.1.6). Catalysed by acetolactate synthase I/II/III large subunit: ilvG (XOO0945); acetolactate synthase II small subunit: ilvM (XOO0944).
- (S)-2-Acetolactate => (R)-2,3-Dihydroxy-3-methylbutanoate. (R)-2,3-Dihydroxy-3-methylbutanoate + NADP+ <=> (S)-2-Acetolactate + NADPH + H+ (R04439, EC 1.1.1.86). Catalysed by ketol-acid reductoisomerase: ilvC (XOO0946).
- (R)-2,3-Dihydroxy-3-methylbutanoate => 3-Methyl-2-oxobutanoic acid. (R)-2,3-Dihydroxy-3-methylbutanoate <=> 3-Methyl-2-oxobutanoic acid + H2O (R04441, EC 4.2.1.9). Catalysed by dihydroxy-acid dehydratase: ilvD (XOO4231).
- Pantetheine => Pantetheine 4'-phosphate. ATP + Pantetheine <=> ADP + Pantetheine 4'-phosphate (R02971, EC 2.7.1.33). Catalysed by type III pantothenate kinase: baf.
- N-((R)-Pantothenoyl)-L-cysteine => (R)-4'-Phosphopantothenoyl-L-cysteine. ATP + N-((R)-Pantothenoyl)-L-cysteine <=> ADP + (R)-4'-Phosphopantothenoyl-L-cysteine (R04391, EC 2.7.1.33). Catalysed by type III pantothenate kinase: baf.

## Modules complete in this genome
- Valine/isoleucine biosynthesis, pyruvate => valine / 2-oxobutanoate => isoleucine (M00019)
- Pantothenate biosynthesis, valine/L-aspartate => pantothenate (M00119)
- Coenzyme A biosynthesis, pantothenate => CoA (M00120)
